A KEGG organism pathway
Organism: Magnetospirillum sp. ME-1 (Prokaryotes > Bacteria > Alphaproteobacteria > Magnetospirillum)
Projected from a reference pathway through KEGG orthologs, so not all of it need apply to this organism.

Reaction sequence 1
(1) D-Fructose 6-phosphate => D-Glucosamine 6-phosphate. L-Glutamine + D-Fructose 6-phosphate <=> L-Glutamate + D-Glucosamine 6-phosphate (R00768, EC 2.6.1.16). Catalysed by glutamine---fructose-6-phosphate transaminase (isomerizing): WV31_17280.
(2) D-Glucosamine 6-phosphate <=> alpha-D-Glucosamine 1-phosphate. alpha-D-Glucosamine 1-phosphate <=> D-Glucosamine 6-phosphate (R02060, EC 5.4.2.10). Catalysed by phosphoglucosamine mutase: WV31_05275.
(3) alpha-D-Glucosamine 1-phosphate => N-Acetyl-alpha-D-glucosamine 1-phosphate. Acetyl-CoA + alpha-D-Glucosamine 1-phosphate <=> CoA + N-Acetyl-alpha-D-glucosamine 1-phosphate (R05332, EC 2.3.1.157). Catalysed by bifunctional UDP-N-acetylglucosamine pyrophosphorylase / glucosamine-1-phosphate N-acetyltransferase: WV31_17285.
(4) N-Acetyl-alpha-D-glucosamine 1-phosphate => UDP-N-acetyl-alpha-D-glucosamine. UTP + N-Acetyl-alpha-D-glucosamine 1-phosphate <=> Diphosphate + UDP-N-acetyl-alpha-D-glucosamine (R00416, EC 2.7.7.23). Catalysed by bifunctional UDP-N-acetylglucosamine pyrophosphorylase / glucosamine-1-phosphate N-acetyltransferase: WV31_17285.
(5) UDP-N-acetyl-alpha-D-glucosamine => UDP-N-acetyl-3-(1-carboxyvinyl)-D-glucosamine. Phosphoenolpyruvate + UDP-N-acetyl-alpha-D-glucosamine <=> UDP-N-acetyl-3-(1-carboxyvinyl)-D-glucosamine + Orthophosphate (R00660, EC 2.5.1.7). Catalysed by UDP-N-acetylglucosamine 1-carboxyvinyltransferase: WV31_20060.
(6) UDP-N-acetyl-3-(1-carboxyvinyl)-D-glucosamine => UDP-N-acetylmuramate. UDP-N-acetylmuramate + NAD+ <=> UDP-N-acetyl-3-(1-carboxyvinyl)-D-glucosamine + NADH + H+ (R03191, EC 1.3.1.98). Catalysed by UDP-N-acetylmuramate dehydrogenase: WV31_15585. Alternatively: UDP-N-acetylmuramate + NADP+ <=> UDP-N-acetyl-3-(1-carboxyvinyl)-D-glucosamine + NADPH + H+ (R03192, EC 1.3.1.98). Catalysed by UDP-N-acetylmuramate dehydrogenase: WV31_15585.

Reaction sequence 2
(1) alpha-D-Glucose => alpha-D-Glucose 6-phosphate. ATP + alpha-D-Glucose <=> ADP + alpha-D-Glucose 6-phosphate (R01786, EC 2.7.1.2). Catalysed by glucokinase: WV31_19380.
(2) alpha-D-Glucose 6-phosphate <=> D-Glucose 1-phosphate. D-Glucose 1-phosphate <=> alpha-D-Glucose 6-phosphate (R00959, EC 5.4.2.2). Catalysed by phosphoglucomutase: WV31_03640.
(3) D-Glucose 1-phosphate <=> UDP-glucose. UTP + D-Glucose 1-phosphate <=> Diphosphate + UDP-glucose (R00289, EC 2.7.7.9). Catalysed by UTP--glucose-1-phosphate uridylyltransferase: WV31_03625, WV31_12080.

Reaction sequence 3
(1) D-Fructose 6-phosphate <=> D-Mannose 6-phosphate. D-Mannose 6-phosphate <=> D-Fructose 6-phosphate (R00772, EC 5.3.1.8). Catalysed by mannose-1-phosphate guanylyltransferase / mannose-6-phosphate isomerase: WV31_12840.
(2) D-Mannose 6-phosphate <=> D-Mannose 1-phosphate (R01818, EC 5.4.2.8). Catalysed by phosphomannomutase: WV31_03645.
(3) D-Mannose 1-phosphate <=> GDP-mannose. GTP + D-Mannose 1-phosphate <=> Diphosphate + GDP-mannose (R00885, EC 2.7.7.13). Catalysed by mannose-1-phosphate guanylyltransferase / mannose-6-phosphate isomerase: WV31_12840.

Reaction sequence 4
(1) UDP-glucose => UDP-glucuronate. UDP-glucose + H2O + 2 NAD+ <=> UDP-glucuronate + 2 NADH + 2 H+ (R00286, EC 1.1.1.22). Catalysed by UDPglucose 6-dehydrogenase: WV31_03630.
(2) UDP-glucuronate <=> UDP-D-galacturonate (R01385, EC 5.1.3.6). Catalysed by UDP-glucuronate 4-epimerase: WV31_08510.

Reaction sequence 5 (genes listed for only part of it)
(1) 1,6-Anhydro-N-acetyl-beta-muramate => N-Acetylmuramic acid 6-phosphate. ATP + 1,6-Anhydro-N-acetyl-beta-muramate + H2O <=> ADP + N-Acetylmuramic acid 6-phosphate (R12755, EC 2.7.1.170). Catalysed by anhydro-N-acetylmuramic acid kinase: WV31_18745.
(2) N-Acetylmuramic acid 6-phosphate => N-Acetylmuramate. Reaction R11785. No gene is listed for this step.
(3) N-Acetylmuramate => N-Acetylmuramic acid alpha-1-phosphate. N-Acetylmuramate + ATP <=> N-Acetylmuramic acid alpha-1-phosphate + ADP (R11024, EC 2.7.1.221). Catalysed by N-acetylmuramate 1-kinase: WV31_04260.
(4) N-Acetylmuramic acid alpha-1-phosphate => UDP-N-acetylmuramate. N-Acetylmuramic acid alpha-1-phosphate + UTP <=> UDP-N-acetylmuramate + Diphosphate (R11025, EC 2.7.7.99). Catalysed by N-acetyl-alpha-D-muramate 1-phosphate uridylyltransferase: WV31_04265.

Further reactions
UDP-glucuronate => UDP-D-xylose. UDP-glucuronate <=> UDP-D-xylose + CO2 (R01384, EC 4.1.1.35). Catalysed by UDP-glucuronate decarboxylase: WV31_12875, WV31_13375.
UDP-glucose <=> UDP-alpha-D-galactose (R00291, EC 5.1.3.2). Catalysed by UDP-glucose 4-epimerase: WV31_13015, WV31_13030, WV31_13085, WV31_16820.
D-Glucosamine 6-phosphate => D-Fructose 6-phosphate. D-Glucosamine 6-phosphate + H2O <=> D-Fructose 6-phosphate + Ammonia (R00765, EC 3.5.99.6). Catalysed by glucosamine-6-phosphate deaminase: WV31_08805.
UDP-N-acetyl-alpha-D-glucosamine <=> UDP-N-acetyl-D-mannosamine (R00420, EC 5.1.3.14). Catalysed by UDP-N-acetylglucosamine 2-epimerase (non-hydrolysing): WV31_13225.
N-Acetyl-D-glucosamine => N-Acetyl-alpha-D-glucosamine 1-phosphate. N-Acetyl-D-glucosamine + ATP <=> N-Acetyl-alpha-D-glucosamine 1-phosphate + ADP (R08968, EC 2.7.1.162, 2.7.1.-). Catalysed by N-acetylmuramate 1-kinase: WV31_04260.
Chitobiose => N-Acetyl-D-glucosamine. Chitobiose + H2O <=> 2 N-Acetyl-D-glucosamine (R00022, EC 3.2.1.52). Catalysed by beta-N-acetylhexosaminidase: WV31_06830.
alpha-D-Glucose 6-phosphate <=> beta-D-Fructose 6-phosphate (R02740, EC 5.3.1.9). Catalysed by glucose-6-phosphate isomerase: WV31_11585.
alpha-D-Glucose 6-phosphate <=> D-Fructose 6-phosphate (R13199, EC 5.3.1.9). Catalysed by glucose-6-phosphate isomerase: WV31_11585.
D-Glucose 1-phosphate <=> ADP-glucose. ATP + D-Glucose 1-phosphate <=> Diphosphate + ADP-glucose (R00948, EC 2.7.7.27). Catalysed by glucose-1-phosphate adenylyltransferase: WV31_19390.
D-Glucose 1-phosphate <=> CDP-glucose. CTP + D-Glucose 1-phosphate <=> Diphosphate + CDP-glucose (R00956, EC 2.7.7.33). Catalysed by glucose-1-phosphate cytidylyltransferase: WV31_13045.
D-Mannose => D-Mannose 6-phosphate. Protein N(pi)-phospho-L-histidine + D-Mannose <=> Protein histidine + D-Mannose 6-phosphate (R02630, EC 2.7.1.191). Catalysed by mannose PTS system EIIA component: WV31_11685.
D-Fructose => D-Fructose 6-phosphate. ATP + D-Fructose <=> ADP + D-Fructose 6-phosphate (R00760, EC 2.7.1.4). Catalysed by fructokinase: WV31_20565.

Name of this pathway: Amino sugar and nucleotide sugar metabolism - Magnetospirillum sp. ME-1
KEGG pathway magn00520
Class: Metabolism > Glycan biosynthesis and metabolism

Modules complete in this genome
UDP-Glc biosynthesis, Glc => UDP-Glc (M00549)
UDP-GlcNAc biosynthesis, prokaryotes, Fru-6P => UDP-GlcNAc (M00909)
UDP-MurNAc biosynthesis, Fru-6P => UDP-MurNAc (M00995)
UDP-GlcA/GalA biosynthesis, UDP-Glc => UDP-GlcA => UDP-GalA (M00999)
GDP-Man biosynthesis, Fru-6P => GDP-Man (M01000)
